Cardiolipin Biosynthesis CL(16:1(9Z)/18:1(9Z)/22:6(4Z,7Z,10Z,13Z,16Z,19Z)/22:5(4Z,7Z,10Z,13Z,16Z)) (SMP0641028)

Organism: Rattus norvegicus
Category: Metabolite Pathway / Metabolic

Summary:
Cardiolipin (CL) is an important component of the inner mitochondrial membrane where it constitutes about 20% of the total lipid composition. It is essential for the optimal function of numerous enzymes that are involved in mitochondrial energy metabolism (Wikipedia). Cardiolipin biosynthesis occurs mainly in the mitochondria, but there also exists an alternative synthesis route for CDP-diacylglycerol that takes place in the endoplasmic reticulum. This second route may supplement this pathway. All membrane-localized enzymes are coloured dark green in the image. First, dihydroxyacetone phosphate (or glycerone phosphate) from glycolysis is used by the cytosolic enzyme glycerol-3-phosphate dehydrogenase [NAD(+)] to synthesize sn-glycerol 3-phosphate. Second, the mitochondrial outer membrane enzyme glycerol-3-phosphate acyltransferase esterifies an acyl-group to the sn-1 position of sn-glycerol 3-phosphate to form 1-acyl-sn-glycerol 3-phosphate (lysophosphatidic acid or LPA). Third, the enzyme 1-acyl-sn-glycerol-3-phosphate acyltransferase converts LPA into phosphatidic acid (PA or 1,2-diacyl-sn-glycerol 3-phosphate) by esterifying an acyl-group to the sn-2 position of the glycerol backbone. PA is then transferred to the inner mitochondrial membrane to continue cardiolipin synthesis. Fourth, magnesium-dependent phosphatidate cytidylyltransferase catalyzes the conversion of PA into CDP-diacylglycerol. Fifth, CDP-diacylglycerol--glycerol-3-phosphate 3-phosphatidyltransferase synthesizes phosphatidylglycerophosphate (PGP). Sixth, phosphatidylglycerophosphatase and protein-tyrosine phosphatase dephosphorylates PGP to form phosphatidylglycerol (PG). Last, cardiolipin synthase catalyzes the synthesis of cardiolipin by transferring a phosphatidyl group from a second CDP-diacylglycerol to PG. It requires a divalent metal cation cofactor.

References:
PMID 15057822, PMID 22673903, PMID 15489334, PMID 15632090